1196191.3 (emmamglass/PATHGENN): Drug metabolism - other enzymes
Organism: Listeria monocytogenes serotype 1/2a str. 10-1321
5 reactions and 10 genes.
The model file names no subsystems; reactions are grouped by the subsystem or pathway that their identifiers have in BiGG, VMH, KEGG or MetaCyc, so a group may be only a fragment of its pathway.
Gene identifiers with a prefix, such as lmn:LM5578_2739, appear to be sequence matches in KEGG and can belong to other species.

1. ATP:5-fluorodeoxyuridine 5'-phosphotransferase (rxn11761_c), EC 2.7.1.21
   Floxuridine + ATP <-> 5-Fluorodeoxyuridine monophosphate + ADP + H+  (cytosol)
   Genes: lmn:LM5578_2739

2. 5'-deoxy-5-fluorocytidine aminohydrolase (rxn11749_c), EC 3.5.4.5
   5'-Deoxy-5-fluorocytidine + H2O + H+ <-> Doxifluridine + NH3  (cytosol)
   Genes: sagp:V193_04415 or lmo:lmo1463

3. 6-thioinosine 5'-monophosphate:NAD+ oxidoreductase (rxn11768_c), EC 1.1.1.205
   6-Thioinosine 5'-monophosphate + H2O + NAD <-> 6-Thioxanthine 5'-monophosphate + NADH + H+  (cytosol)
   Genes: mif:Metin_1180 or lmo:lmo0132 or lmo:lmo2758 or halp:DOS48_04445

4. 6-Thioxanthine 5'-Monophosphate:L-Glutamine Amido-Ligase (Amp-Forming) (rxn11772_c), EC 6.3.5.2
   L-Glutamine + 6-Thioxanthine 5'-monophosphate + H2O + ATP <-> 6-Thioguanosine monophosphate + L-Glutamate + PPi + AMP + 3 H+  (cytosol)
   Genes: lpp:lpp2859 or lmn:LM5578_1179

5. ATP:5-fluorouridine 5'-phosphotransferase (rxn11760_c), EC 2.7.1.48
   5-Fluorouridine + ATP <-> 5-Fluorouridine monophosphate + ADP + H+  (cytosol)
   Genes: lmo:lmo1497

Genes: lpp:lpp2859, lmn:LM5578_1179, lmn:LM5578_2739, sagp:V193_04415, lmo:lmo1463, mif:Metin_1180, lmo:lmo0132, lmo:lmo2758, halp:DOS48_04445, lmo:lmo1497